Pyruvate metabolism in Mycobacterium intermedium
Subsystem of 28445.10 (emmamglass/ProbioticsAndWomensHealth), a genome-scale metabolic model of Mycobacterium intermedium. It holds 16 reactions and 46 genes.
The model file names no subsystems; reactions are grouped by the subsystem or pathway that their identifiers have in BiGG, VMH, KEGG or MetaCyc, so a group may be only a fragment of its pathway.
Gene identifiers with a prefix, such as bcj:BCAL2584, appear to be sequence matches in KEGG and can belong to other species.

1. Glyoxalase Ii, EC 3.1.2.6
   (R)-S-Lactoylglutathione + H2O <-> GSH + D-Lactate + H+  (cytosol)
   Genes: bcj:BCAL2584 or nno:NONO_c22870 or mrh:MycrhN_4283 or mkn:MKAN_26200 or capr:EQM14_09580 or dew:DGWBC_1076 or eda:GWR55_17405 or psea:WY02_17665

2. (R)-S-Lactoylglutathione methylglyoxal-lyase (isomerizing), EC 4.4.1.5
   (R)-S-Lactoylglutathione <-> 2-Oxopropanal + GSH  (cytosol)
   Genes: dei:C4375_12060 or mir:OCQ_20280 or btk:BT9727_2965 or mart:BTR34_16210 or pbv:AR543_15835 or pshi:SAMEA2665130_1675 or ssyi:EKG83_32570 or bme:BMEI0164 or kfl:Kfla_5795 or mdx:BTO20_14665 or hmar:HVMH_1685 or mrh:MycrhN_2011

3. L-Lactate Dehydrogenase (Ferricytochrome), EC 1.1.2.3
   L-Lactate + 2 Cytochrome c3+ <-> Pyruvate + 2 H+ + 2 Cytochrome c2+  (cytosol)
   Genes: mhad:B586_11615 or mpa:MAP_4154

4. NTP:pyruvate O2-phosphotransferase, EC 2.7.1.40
   NTP + Pyruvate <-> NDP + Phosphoenolpyruvate + H+  (cytosol)
   Genes: mkn:MKAN_27955 or mlp:MLM_2537

5. Phosphoenolpyruvate Carboxylase, EC 4.1.1.31
   H2O + CO2 + Phosphoenolpyruvate <-> Phosphate + Oxaloacetate + H+  (cytosol)
   Genes: mkn:MKAN_26985

6. (S)-Malate:(acceptor) oxidoreductase, EC 1.1.5.4
   FAD + L-Malate <-> Oxaloacetate + FADH2  (cytosol)
   Genes: acti:UA75_05545 or mmae:MMARE11_18090

7. Pyruvate:Ubiquinone Oxidoreductase, EC 1.2.5.1
   Ferricytochrome b1 + H2O + Pyruvate <-> Ferrocytochrome b1 + CO2 + Acetate + 2 H+  (cytosol)
   Genes: mdx:BTO20_17045 or nah:F5544_32900

8. ATP:acetate adenylyltransferase, EC 6.2.1.1
   ATP + Acetate -> Acetyl adenylate + PPi  (cytosol)
   Genes: mkn:MKAN_12780 or mkn:MKAN_04185 or lok:Loa_02491 or mgi:Mflv_4983

9. Acetyl Adenylate:Coa Acetyltransferase, EC 6.2.1.1
   CoA + Acetyl adenylate <-> AMP + Acetyl-CoA + H+  (cytosol)
   Genes: mkn:MKAN_12780 or mkn:MKAN_04185 or lok:Loa_02491 or mgi:Mflv_4983

10. Malate Synthase, EC 2.3.3.9, 4.1.3.2
   H2O + Acetyl-CoA + Glyoxalate -> CoA + H+ + L-Malate  (cytosol)
   Genes: mfj:MFLOJ_06280

11. 'malic' enzyme, EC 1.1.1.38, 1.1.1.39
   NAD + L-Malate <-> NADH + CO2 + Pyruvate  (cytosol)
   Genes: cyi:CBM981_0512 or bsol:FSW04_19880 or mmal:CKJ54_06280 or mkn:MKAN_04620

12. Ppdk, EC 2.7.9.1
   ATP + Phosphate + Pyruvate -> PPi + AMP + Phosphoenolpyruvate + 2 H+  (cytosol)
   Genes: mkn:MKAN_07825 or nsr:NS506_06829

13. ATP:pyruvate, water phosphotransferase, EC 2.7.9.2
   H2O + ATP + Pyruvate -> Phosphate + AMP + Phosphoenolpyruvate + 3 H+  (cytosol)
   Genes: mkn:MKAN_03630 or mjl:Mjls_4026

14. Pyruvate:oxygen 2-oxidoreductase (phosphorylating), EC 1.2.3.3
   O2 + Phosphate + Pyruvate + H+ -> Acetylphosphate + CO2 + H2O2  (cytosol)
   Genes: say:TPY_2798

15. Acylphosphatase, EC 3.6.1.7
   H2O + Acetylphosphate -> Phosphate + Acetate + H+  (cytosol)
   Genes: pecq:AD017_30410 or mfj:MFLOJ_16660

16. (S)-Lactate:oxygen 2-oxidoreductase(decarboxylating), EC 1.13.12.4
   O2 + L-Lactate -> H2O + CO2 + Acetate  (cytosol)
   Genes: mmae:MMARE11_17430

Genes: mkn:MKAN_27955, mlp:MLM_2537, bcj:BCAL2584, nno:NONO_c22870, mrh:MycrhN_4283, mkn:MKAN_26200, capr:EQM14_09580, dew:DGWBC_1076, eda:GWR55_17405, psea:WY02_17665, acti:UA75_05545, mmae:MMARE11_18090, dei:C4375_12060, mir:OCQ_20280, btk:BT9727_2965, mart:BTR34_16210, pbv:AR543_15835, pshi:SAMEA2665130_1675, ssyi:EKG83_32570, bme:BMEI0164, kfl:Kfla_5795, mdx:BTO20_14665, hmar:HVMH_1685, mrh:MycrhN_2011, mdx:BTO20_17045, nah:F5544_32900, mkn:MKAN_12780, mkn:MKAN_04185, lok:Loa_02491, mgi:Mflv_4983, mfj:MFLOJ_06280, mhad:B586_11615, mpa:MAP_4154, cyi:CBM981_0512, bsol:FSW04_19880, mmal:CKJ54_06280, mkn:MKAN_04620, mkn:MKAN_07825, nsr:NS506_06829, mkn:MKAN_03630, mjl:Mjls_4026, say:TPY_2798, mmae:MMARE11_17430, pecq:AD017_30410, mfj:MFLOJ_16660, mkn:MKAN_26985